seed:Threonine anaerobic catabolism gene cluster in Escherichia coli K-12
Subsystem of Escherichia coli str. K-12 substr. MG1655 (brsynth/rpExtractSink), a genome-scale metabolic model of Escherichia coli K-12. It holds 3 reactions and 9 genes.
The model file names no subsystems; reactions are grouped by the subsystem or pathway that their identifiers have in BiGG, VMH, KEGG or MetaCyc, so a group may be only a fragment of its pathway.

1. R32A68C5A, EC 4.3.1.19
   L-threonine -> NH4(+) + 2-oxobutanoate  (cytoplasm)
   Genes: ILVA_ECOLI or SDHL_ECOLI or SDHM_ECOLI or TDCB_ECOLI
   Rhea 22108, 22109; KEGG R00996; MetaNetX MNXR104714

2. R4E132314, EC 2.3.1.54
   CoA + 2-oxobutanoate -> formate + propanoyl-CoA  (cytoplasm)
   Genes: (GRCA_ECOLI and PFLA_ECOLI and PFLB_ECOLI) or (PFLA_ECOLI and PFLB_ECOLI) or (PFLA_ECOLI and TDCE_ECOLI)
   Rhea 28054, 28055; KEGG R06987; MetaNetX MNXR102135

3. R95F11FCA, EC 2.7.2.1, 2.7.2.15
   propanoyl phosphate + ADP <-> ATP + propanoate  (cytoplasm)
   Genes: TDCD_ECOLI
   Rhea 23148, 23149; KEGG R01353; MetaNetX MNXR106946

Genes: ILVA_ECOLI, SDHL_ECOLI, SDHM_ECOLI, TDCB_ECOLI, GRCA_ECOLI, PFLA_ECOLI, PFLB_ECOLI, TDCE_ECOLI, TDCD_ECOLI